One subsystem of Generic genome-scale metabolic model of Homo sapiens (QuantitativeBiology/ai-hackathon-humangem), a genome-scale metabolic model of Homo sapiens: 4018 reactions and 538 genes (part 15 of 24).

- triphosphate [cytosol] <=> triphosphate [nucleus]. transport of triphosphate (cytosol to nucleus), no gene assigned. MetaNetX MNXR103133.
- dehydroascorbic acid [cytosol] <=> dehydroascorbic acid [extracellular]. transport of dehydroascorbic acid (cytosol to extracellular), encoded by SLC2A3 or SLC2A1 or SLC2A4.
- thiocyanate [mitochondria] => thiocyanate [cytosol]. transport of thiocyanate (cytosol to mitochondria), no gene assigned. Rhea 75347; MetaNetX MNXR104749.
- thiocyanate [cytosol] <=> thiocyanate [extracellular]. transport of thiocyanate (cytosol to extracellular), no gene assigned. Rhea 75347; MetaNetX MNXR104749.
- 3,5,3-triiodothyronine-4-sulfate [cytosol] => 3,5,3-triiodothyronine-4-sulfate [extracellular]. transport of 3,5,3-triiodothyronine-4-sulfate (cytosol to extracellular), no gene assigned. MetaNetX MNXR104936.
- ATP [cytosol] + H2O [cytosol] + testosterone glucuronide [cytosol] => ADP [cytosol] + H+ [cytosol] + Pi [cytosol] + testosterone glucuronide [extracellular]. transport of testosterone glucuronide (cytosol to extracellular), encoded by ABCC1. MetaNetX MNXR104955.
- testosterone glucuronide [cytosol] <=> testosterone glucuronide [endoplasmic reticulum]. transport of testosterone glucuronide (cytosol to endoplasmic reticulum), no gene assigned. MetaNetX MNXR104956.
- testosterone [cytosol] <=> testosterone [extracellular]. transport of testosterone (cytosol to extracellular), no gene assigned. MetaNetX MNXR188508.
- 3 Na+ [extracellular] + thiosulfate [extracellular] => 3 Na+ [cytosol] + thiosulfate [cytosol]. transport of thiosulfate (cytosol to extracellular), encoded by SLC13A1. Rhea 72323; MetaNetX MNXR104967. Closed in the default model.
- thromboxane A2 [cytosol] <=> thromboxane A2 [extracellular]. transport of thromboxane A2 (cytosol to extracellular), no gene assigned. MetaNetX MNXR104980.
- thromboxane A2 [cytosol] <=> thromboxane A2 [endoplasmic reticulum]. transport of thromboxane A2 (cytosol to endoplasmic reticulum), no gene assigned. MetaNetX MNXR104980.
- UDP-galactose [cytosol] => UDP-galactose [Golgi apparatus]. transport of UDP-galactose (cytosol to Golgi apparatus), no gene assigned. MetaNetX MNXR146688.
- UDP [cytosol] <=> UDP [lysosome]. transport of UDP (cytosol to lysosome), no gene assigned. MetaNetX MNXR188958.
- urate [peroxisome] => urate [cytosol]. transport of urate (cytosol to peroxisome), encoded by PXMP2. PMID 19352492. Rhea 60368; MetaNetX MNXR105145. PXMP2 forms a non-selective pore in the peroxisomal membrane; Pxmp2-/- mice keep part of this permeability (PMID:19352492)
- H2O [cytosol] + urea [cytosol] => H2O [extracellular] + urea [extracellular]. transport of urea (cytosol to extracellular), encoded by SLC14A2 or SLC14A1. MetaNetX MNXR146727. Closed in the default model.
- 12-hydroxydodecanoic acid [cytosol] <=> 12-hydroxydodecanoic acid [extracellular]. transport of 12-hydroxydodecanoic acid (cytosol to extracellular), no gene assigned. MetaNetX MNXR105219.
- 14-hydroxytetradecanoic acid [cytosol] <=> 14-hydroxytetradecanoic acid [extracellular]. transport of 14-hydroxytetradecanoic acid (cytosol to extracellular), no gene assigned. MetaNetX MNXR105222.
- 16-hydroxyhexadecanoic acid [cytosol] <=> 16-hydroxyhexadecanoic acid [extracellular]. transport of 16-hydroxyhexadecanoic acid (cytosol to extracellular), no gene assigned. MetaNetX MNXR105220.
- 19-hydroxytestosterone [cytosol] <=> 19-hydroxytestosterone [extracellular]. transport of 19-hydroxytestosterone (cytosol to extracellular), no gene assigned. MetaNetX MNXR189017.
- aflatoxin B1-exo-8,9-epoxide [cytosol] <=> aflatoxin B1-exo-8,9-epoxide [extracellular]. transport of aflatoxin B1-exo-8,9-epoxide (cytosol to extracellular), no gene assigned. MetaNetX MNXR97844.
- estradiol-17beta [cytosol] <=> estradiol-17beta [extracellular]. transport of estradiol-17beta (cytosol to extracellular), no gene assigned. MetaNetX MNXR97955.
- IV3NeuAc,III3Fuc-nLc4Cer [cytosol] <=> IV3NeuAc,III3Fuc-nLc4Cer [extracellular]. transport of IV3NeuAc,III3Fuc-nLc4Cer (cytosol to extracellular), no gene assigned. MetaNetX MNXR99680.
- IV3NeuAc,III3Fuc-nLc4Cer [cytosol] <=> IV3NeuAc,III3Fuc-nLc4Cer [Golgi apparatus]. transport of IV3NeuAc,III3Fuc-nLc4Cer (cytosol to Golgi apparatus), no gene assigned. MetaNetX MNXR99680.
- 6-deoxy-L-galactose [lysosome] => 6-deoxy-L-galactose [cytosol]. transport of 6-deoxy-L-galactose (cytosol to lysosome), no gene assigned.
- globoside [cytosol] <=> globoside [extracellular]. transport of globoside (cytosol to extracellular), no gene assigned. MetaNetX MNXR100058.
- GD1beta [cytosol] <=> GD1beta [Golgi apparatus]. transport of GD1beta (cytosol to Golgi apparatus), no gene assigned. MetaNetX MNXR100079.
- GD1beta [cytosol] <=> GD1beta [extracellular]. transport of GD1beta (cytosol to extracellular), no gene assigned. MetaNetX MNXR100079.
- GD1c [cytosol] <=> GD1c [Golgi apparatus]. transport of GD1c (cytosol to Golgi apparatus), no gene assigned. MetaNetX MNXR100081.
- GD1c [cytosol] <=> GD1c [extracellular]. transport of GD1c (cytosol to extracellular), no gene assigned. MetaNetX MNXR100081.
- glucose [lysosome] => glucose [cytosol]. transport of glucose (cytosol to lysosome), no gene assigned. Rhea 60376; MetaNetX MNXR198836.
- glucose [extracellular] + 2 H+ [extracellular] <=> glucose [cytosol] + 2 H+ [cytosol]. Transport of D-Glucose via Proton Symport (EC 3.2.1.50), encoded by SLC5A1. PMID 11024018, 11034615, 12748858, 2490366, 8063771. MetaNetX MNXR100239.
- glucose [cytosol] <=> glucose [endoplasmic reticulum]. transport of glucose (cytosol to endoplasmic reticulum), encoded by SLC2A1. PMID 11780753, 11780754, 11882499, 16314530, 16669350, 9770484. Rhea 60376; MetaNetX MNXR198836.
- glucose [endoplasmic reticulum] => glucose [extracellular]. Glucose Transport via Membrane Vesicle (EC 3.2.1.31), no gene assigned. PMID 11882499. Rhea 60376; MetaNetX MNXR198836.
- glucose [cytosol] <=> glucose [extracellular]. transport of glucose (cytosol to extracellular), encoded by SLC2A3 or SLC2A9 or SLC2A1 or SLC2A11 or SLC2A8 or SLC2A5 or SLC2A12 or SLC2A6 or SLC2A2 or SLC2A14 or SLC2A4 or SLC2A7 or SLC2A10. PMID 11780753, 11780754, 11882499, 16314530, 16669350, 9770484. Rhea 60376.
- glucose [extracellular] + Na+ [extracellular] => glucose [cytosol] + Na+ [cytosol]. transport of glucose (cytosol to extracellular), encoded by SLC5A9 or SLC5A2 or SLC5A10 or SLC5A11. PMID 12748858. Rhea 70571; MetaNetX MNXR195439. Closed in the default model.
- glucose [cytosol] <=> glucose [Golgi apparatus]. transport of glucose (cytosol to Golgi apparatus), encoded by SLC2A1. Rhea 60376; MetaNetX MNXR198836.
- glucose [extracellular] + 2 Na+ [extracellular] => glucose [cytosol] + 2 Na+ [cytosol]. transport of glucose (cytosol to extracellular), encoded by SLC5A1. Rhea 70495; MetaNetX MNXR100241.
- betaine [extracellular] + 2 Na+ [extracellular] => betaine [cytosol] + 2 Na+ [cytosol]. transport of betaine (cytosol to extracellular), encoded by SLC6A12. MetaNetX MNXR100316. Closed in the default model.
- ATP [cytosol] + H2O [cytosol] + K+ [extracellular] => ADP [cytosol] + H+ [extracellular] + K+ [cytosol] + Pi [cytosol]. H+/K+-exchanging ATPase (EC 7.2.2.19), encoded by (ATP4A and ATP4B) or (ATP12A and ATP4B). PMID 11341842, 2160952. Rhea 22044; MetaNetX MNXR100657. Closed in the default model.
- glycerate [cytosol] => glycerate [extracellular]. transport of glycerate (cytosol to extracellular), no gene assigned. MetaNetX MNXR145093.
- GP1calpha [cytosol] <=> GP1calpha [Golgi apparatus]. transport of GP1calpha (cytosol to Golgi apparatus), no gene assigned. MetaNetX MNXR100394.
- GP1calpha [cytosol] <=> GP1calpha [extracellular]. transport of GP1calpha (cytosol to extracellular), no gene assigned. MetaNetX MNXR100394.
- GP1c [cytosol] <=> GP1c [Golgi apparatus]. transport of GP1c (cytosol to Golgi apparatus), no gene assigned. MetaNetX MNXR100396.
- GP1c [cytosol] <=> GP1c [extracellular]. transport of GP1c (cytosol to extracellular), no gene assigned. MetaNetX MNXR100396.
- GQ1balpha [cytosol] <=> GQ1balpha [extracellular]. transport of GQ1balpha (cytosol to extracellular), no gene assigned. MetaNetX MNXR100424.
- GQ1balpha [cytosol] <=> GQ1balpha [Golgi apparatus]. transport of GQ1balpha (cytosol to Golgi apparatus), no gene assigned. MetaNetX MNXR100424.
- GQ1b [cytosol] <=> GQ1b [extracellular]. transport of GQ1b (cytosol to extracellular), no gene assigned. MetaNetX MNXR100426.
- GQ1b [cytosol] <=> GQ1b [Golgi apparatus]. transport of GQ1b (cytosol to Golgi apparatus), no gene assigned. MetaNetX MNXR100426.
- GT1a [cytosol] <=> GT1a [extracellular]. transport of GT1a (cytosol to extracellular), no gene assigned. MetaNetX MNXR100439.
- GT1a [cytosol] <=> GT1a [Golgi apparatus]. transport of GT1a (cytosol to Golgi apparatus), no gene assigned. MetaNetX MNXR100439.
- 4-hydroxy-17beta-estradiol [cytosol] <=> 4-hydroxy-17beta-estradiol [extracellular]. transport of 4-hydroxy-17beta-estradiol (cytosol to extracellular), no gene assigned. MetaNetX MNXR100610.
- 4-hydroxy-17beta-estradiol [cytosol] <=> 4-hydroxy-17beta-estradiol [endoplasmic reticulum]. transport of 4-hydroxy-17beta-estradiol (cytosol to endoplasmic reticulum), no gene assigned. MetaNetX MNXR100610.
- 4-hydroxyphenylacetate [cytosol] <=> 4-hydroxyphenylacetate [extracellular]. transport of 4-hydroxyphenylacetate (cytosol to extracellular), no gene assigned. Rhea 33178, 33175; MetaNetX MNXR137954.
- H+ [cytosol] + L-iduronic acid [cytosol] <=> H+ [lysosome] + L-iduronic acid [lysosome]. transport of L-iduronic acid (cytosol to lysosome), encoded by SLC17A5. MetaNetX MNXR100806.
- lactose [Golgi apparatus] => lactose [cytosol]. transport of lactose (cytosol to Golgi apparatus), no gene assigned. MetaNetX MNXR188322.
- lactose [cytosol] <=> lactose [lysosome]. transport of lactose (cytosol to lysosome), no gene assigned. MetaNetX MNXR188322.
- mannose [endoplasmic reticulum] => mannose [cytosol]. transport of mannose (cytosol to endoplasmic reticulum), no gene assigned. Rhea 78391; MetaNetX MNXR145540.
- mannose [Golgi apparatus] => mannose [cytosol]. transport of mannose (cytosol to Golgi apparatus), no gene assigned. Rhea 78391; MetaNetX MNXR145540.
- methanol [cytosol] <=> methanol [endoplasmic reticulum]. transport of methanol (cytosol to endoplasmic reticulum), no gene assigned. Rhea 34874, 34871; MetaNetX MNXR101464.
- Na+ [extracellular] + NH3 [cytosol] => Na+ [cytosol] + NH3 [extracellular]. transport of Na+ and NH3 (cytosol to extracellular), no gene assigned. Rhea 76431; MetaNetX MNXR101916.
- NH3 [cytosol] <=> NH3 [peroxisome]. transport of NH3 (cytosol to peroxisome), no gene assigned. MetaNetX MNXR101950.
- (1R,2S)-naphthalene 1,2-oxide [cytosol] <=> (1R,2S)-naphthalene 1,2-oxide [extracellular]. transport of (1R,2S)-naphthalene 1,2-oxide (cytosol to extracellular), no gene assigned. MetaNetX MNXR102194.
- progesterone [cytosol] <=> progesterone [extracellular]. transport of progesterone (cytosol to extracellular), no gene assigned. MetaNetX MNXR103168.
- FMN + H2O => Pi + riboflavin in the extracellular. Acid Phosphatase (FMN), Extracellular, encoded by ALPI. Rhea 35588, 35587; KEGG R00548; MetaNetX MNXR198812. Closed in the default model.
- riboflavin [cytosol] <=> riboflavin [extracellular]. transport of riboflavin (cytosol to extracellular), no gene assigned. Rhea 35018, 35015; MetaNetX MNXR104033.
- ATP [cytosol] + H2O [cytosol] + riboflavin [extracellular] => ADP [cytosol] + H+ [cytosol] + Pi [cytosol] + riboflavin [cytosol]. transport of riboflavin (cytosol to extracellular), encoded by SLC52A3. Rhea 61353, 61352; MetaNetX MNXR104031.
- ATP [cytosol] + H2O [cytosol] + riboflavin [cytosol] => ADP [cytosol] + H+ [cytosol] + Pi [cytosol] + riboflavin [extracellular]. Secretion of Riboflavin, encoded by SLC52A1 or SLC52A2. PMID 21854757, 20463145, 8504119. Rhea 61353, 61352; MetaNetX MNXR104032. https://doi.org/10.1258/000456306775141713 chapter 12, page 291-292
- H+ [cytosol] + K+ [extracellular] <=> H+ [extracellular] + K+ [cytosol]. K Transport, no gene assigned. MetaNetX MNXR100939.
- NAD+ [cytosol] <=> NAD+ [mitochondria]. Transport of NAD into Mitochondria, no gene assigned. Rhea 65408; MetaNetX MNXR101900.
- H2O + pantetheine => cysteamine + pantothenate in the extracellular. (R)-Pantetheine Amidohydrolase, no gene assigned. MetaNetX MNXR103049.
- cysteamine + O2 => H+ + hypotaurine in the extracellular. Cysteamine:Oxygen Oxidoreductase, Extracellular, no gene assigned. Rhea 14410, 14409; KEGG R02467; MetaNetX MNXR96988.
- Na+ [extracellular] + pantothenate [extracellular] => Na+ [cytosol] + pantothenate [cytosol]. transport of pantothenate (cytosol to extracellular), encoded by SLC5A6. PMID 10334869, 12603856, 17024033, 9516450. MetaNetX MNXR103054.
- pantothenate [extracellular] <=> pantothenate [cytosol]. Transport of (R)-Pantothenate, no gene assigned. PMID 21749321. MetaNetX MNXR103051.
- 2 Na+ [extracellular] + pantothenate [extracellular] => 2 Na+ [cytosol] + pantothenate [cytosol]. Pantothenate Transport via Sodium Symport, encoded by SLC5A6. PMID 10329687, 10334869, 12646417, 15561972, 9516450.
- PPi [cytosol] <=> PPi [mitochondria]. Diphopshate Transporter, Mitochondrial, no gene assigned. MetaNetX MNXR103112. added during gap-filling.
- ubiquinol [cytosol] <=> ubiquinol [extracellular]. Transport of Ubiquinol into Lymph, no gene assigned. PMID 17482886. MetaNetX MNXR103390.
- S-Sulfo-L-Cysteine [cytosol] <=> S-Sulfo-L-Cysteine [extracellular]. Secretion of Sulfocysteine into Extracellular Space, no gene assigned. PMID 2621485. MetaNetX MNXR104356.
- ubiquinol [mitochondria] <=> ubiquinol [cytosol]. Transport of Ubiquinol into Cytosol, no gene assigned. MetaNetX MNXR103390.
- ubiquinone [cytosol] <=> ubiquinone [mitochondria]. Transport of Ubiquinone into Mitochondria, no gene assigned. MetaNetX MNXR97066.
- 4-hydroxyphenylpyruvate [extracellular] <=> 4-hydroxyphenylpyruvate [cytosol]. Transport of 3- (4-Hydroxyphenyl)Pyruvate, no gene assigned. MetaNetX MNXR94846.
- 4-hydroxyphenylpyruvate [cytosol] + H+ [cytosol] <=> 4-hydroxyphenylpyruvate [mitochondria] + H+ [mitochondria]. transport of 4-hydroxyphenylpyruvate (cytosol to mitochondria), no gene assigned. MetaNetX MNXR94845.
- 3-methyl-2-oxobutyrate [extracellular] <=> 3-methyl-2-oxobutyrate [cytosol]. Transport of 3-Methyl-2-Oxobutanoate, no gene assigned. MetaNetX MNXR94924.
- 3-methyl-2-oxobutyrate [cytosol] + H+ [cytosol] => 3-methyl-2-oxobutyrate [mitochondria] + H+ [mitochondria]. 3-Methyl-2-Oxobutanoate Mitochondrial Transport via Proton Symport, no gene assigned. PMID 8428987. MetaNetX MNXR94923.
- 3-methyl-2-oxobutyrate [cytosol] <=> 3-methyl-2-oxobutyrate [mitochondria]. transport of 3-methyl-2-oxobutyrate (cytosol to mitochondria), no gene assigned. MetaNetX MNXR94924.
- 2-oxo-3-methylvalerate [extracellular] <=> 2-oxo-3-methylvalerate [cytosol]. Transport of 3-Methyl-2-Oxopentanoate, no gene assigned. MetaNetX MNXR198589.
- 2-oxo-3-methylvalerate [cytosol] + H+ [cytosol] => 2-oxo-3-methylvalerate [mitochondria] + H+ [mitochondria]. transport of 2-oxo-3-methylvalerate (cytosol to mitochondria), no gene assigned. MetaNetX MNXR94927.
- 4-methyl-2-oxopentanoate [extracellular] <=> 4-methyl-2-oxopentanoate [cytosol]. Transport of 4-Methyl-2-Oxopentanoate, no gene assigned. MetaNetX MNXR95035.
- 4-methyl-2-oxopentanoate [cytosol] + H+ [cytosol] => 4-methyl-2-oxopentanoate [mitochondria] + H+ [mitochondria]. transport of 4-methyl-2-oxopentanoate (cytosol to mitochondria), no gene assigned. MetaNetX MNXR95034.
- 5-methylthioadenosine [extracellular] <=> 5-methylthioadenosine [cytosol]. Transport of 5-S-Methyl-5-Thioadenosine, no gene assigned. MetaNetX MNXR190474.
- 5-oxoproline [extracellular] + 2 Na+ [extracellular] <=> 5-oxoproline [cytosol] + 2 Na+ [cytosol]. Transport of 5-Oxoprolinate, no gene assigned. Rhea 72971; MetaNetX MNXR142619.
- SAH [extracellular] <=> SAH [cytosol]. Transport of S-Adenosyl-L-Homocysteine, no gene assigned. MetaNetX MNXR190623.
- AICAR [extracellular] <=> AICAR [cytosol]. Transport of 5-Amino-1- (5-Phospho-D-Ribosyl)Imidazole-4-Carboxamide (EC 1.1.1.44), no gene assigned. MetaNetX MNXR95641.
- anthranilate [extracellular] <=> anthranilate [cytosol]. Transport of Anthranilate, no gene assigned. MetaNetX MNXR95845.
- N-carbamoyl-L-aspartate [extracellular] <=> N-carbamoyl-L-aspartate [cytosol]. Transport of N-Carbamoyl-L-Aspartate, no gene assigned. MetaNetX MNXR96462.
- GSH [cytosol] => GSH [peroxisome]. transport of GSH (cytosol to peroxisome), no gene assigned. Rhea 74819; MetaNetX MNXR100449.
- SAM [cytosol] => SAM [mitochondria]. transport of SAM (cytosol to mitochondria), encoded by SLC25A26. PMID 14674884. MetaNetX MNXR198603.
- NADPH [cytosol] => NADPH [lysosome]. transport of NADPH (cytosol to lysosome), no gene assigned. MetaNetX MNXR101894.
- NADPH [cytosol] <=> NADPH [nucleus]. transport of NADPH (cytosol to nucleus), no gene assigned. MetaNetX MNXR101894.
- ADP [cytosol] => ADP [lysosome]. transport of ADP (cytosol to lysosome), no gene assigned. Rhea 75783; MetaNetX MNXR95484.
- FAD [cytosol] => FAD [mitochondria]. transport of FAD (cytosol to mitochondria), encoded by SLC25A32. PMID 32166001. Rhea 76535; MetaNetX MNXR153497.
- glyceraldehyde [extracellular] + Na+ [extracellular] <=> glyceraldehyde [cytosol] + Na+ [cytosol]. Transport of Glyceraldehyde, no gene assigned.
- XTP [cytosol] <=> XTP [extracellular]. transport of XTP (cytosol to extracellular), no gene assigned. MetaNetX MNXR205711.
- itaconate [cytosol] <=> itaconate [mitochondria]. transport of itaconate (cytosol to mitochondria), no gene assigned. MetaNetX MNXR156866.
- itaconate [cytosol] <=> itaconate [extracellular]. transport of itaconate (cytosol to extracellular), no gene assigned. MetaNetX MNXR156866.
- estriol [cytosol] <=> estriol [extracellular]. transport of estriol (cytosol to extracellular), no gene assigned. MetaNetX MNXR97958.
- D-arginine [cytosol] <=> D-arginine [peroxisome]. transport of D-arginine (cytosol to peroxisome), encoded by PXMP2. PMID 19352492. MetaNetX MNXR154752. PXMP2 forms a non-selective pore in the peroxisomal membrane; Pxmp2-/- mice keep part of this permeability (PMID:19352492)
- D-arginine [cytosol] <=> D-arginine [extracellular]. transport of D-arginine (cytosol to extracellular), no gene assigned. MetaNetX MNXR154752.
- ADP-glucose [cytosol] <=> ADP-glucose [extracellular]. transport of ADP-glucose (cytosol to extracellular), no gene assigned. MetaNetX MNXR179074.
- ADP-mannose [cytosol] <=> ADP-mannose [extracellular]. transport of ADP-mannose (cytosol to extracellular), no gene assigned. MetaNetX MNXR156665.
- D-ribulose [cytosol] <=> D-ribulose [extracellular]. transport of D-ribulose (cytosol to extracellular), no gene assigned. MetaNetX MNXR157085.
- glucose-1,6-bisphosphate [cytosol] <=> glucose-1,6-bisphosphate [extracellular]. transport of glucose-1,6-bisphosphate (cytosol to extracellular), no gene assigned. MetaNetX MNXR156617.
- hyodeoxycholate [cytosol] <=> hyodeoxycholate [extracellular]. transport of hyodeoxycholate (cytosol to extracellular), no gene assigned. MetaNetX MNXR156620.
- glycodeoxycholate [cytosol] <=> glycodeoxycholate [extracellular]. transport of glycodeoxycholate (cytosol to extracellular), no gene assigned. Rhea 71867; MetaNetX MNXR201637.
- agmatine [cytosol] => agmatine [extracellular]. transport of agmatine (cytosol to extracellular), encoded by SLC22A2. Rhea 72131; MetaNetX MNXR95556. Closed in the default model.
- agmatine [cytosol] <=> agmatine [mitochondria]. transport of agmatine (cytosol to mitochondria), no gene assigned. Rhea 72131; MetaNetX MNXR95556.
- Fe3+ [extracellular] => Fe3+ [cytosol]. transport of Fe3+ (cytosol to extracellular), encoded by HEPH or SLC40A1. Rhea 34971; MetaNetX MNXR99522.
- H+ [cytosol] + quinidine [extracellular] => H+ [extracellular] + quinidine [cytosol]. transport of quinidine (cytosol to extracellular), encoded by SLC67A1.
- Mg2+ [extracellular] => Mg2+ [cytosol]. transport of Mg2+ (cytosol to extracellular), encoded by SLC41A1 or SLC41A2. Rhea 29827; MetaNetX MNXR101507.
- Cu2+ [extracellular] => Cu2+ [cytosol]. transport of Cu2+ (cytosol to extracellular), encoded by SLC31A1. Rhea 28703; MetaNetX MNXR96951.
- lipoic acid [extracellular] + 2 Na+ [extracellular] => lipoic acid [cytosol] + 2 Na+ [cytosol]. transport of lipoic acid (cytosol to extracellular), encoded by SLC5A6. PMID 9516450, 10329687, 15561972. Rhea 73380, 73379; MetaNetX MNXR101093.
- 1-methylnicotinamide [cytosol] => 1-methylnicotinamide [extracellular]. transport of 1-methylnicotinamide (cytosol to extracellular), encoded by SLC22A2 or SLC22A1. Rhea 73859; MetaNetX MNXR142841. Closed in the default model.
- 1,2-diacylglycerol-LD-PE pool [endoplasmic reticulum] => 1,2-diacylglycerol-LD-PE pool [cytosol]. transport of 1,2-diacylglycerol-LD-PE pool (cytosol to endoplasmic reticulum), no gene assigned.
- LacCer pool [endoplasmic reticulum] <=> LacCer pool [cytosol]. transport of LacCer pool (cytosol to endoplasmic reticulum), no gene assigned.
- LacCer pool [cytosol] <=> LacCer pool [Golgi apparatus]. transport of LacCer pool (cytosol to Golgi apparatus), no gene assigned.
- LacCer pool [cytosol] <=> LacCer pool [lysosome]. transport of LacCer pool (cytosol to lysosome), no gene assigned.
- LacCer pool [cytosol] <=> LacCer pool [extracellular]. transport of LacCer pool (cytosol to extracellular), no gene assigned.
- LacCer pool [extracellular] => LacCer pool [Golgi apparatus]. Lactosylceramide Endocytosis, no gene assigned.
- LacCer pool [extracellular] => LacCer pool [lysosome]. Lactosylceramide Endocytosis, no gene assigned.
- GSSG [endoplasmic reticulum] <=> GSSG [cytosol]. transport of GSSG (cytosol to endoplasmic reticulum), no gene assigned. MetaNetX MNXR100443.
- ATP [cytosol] + GSSG [cytosol] + H2O [cytosol] => ADP [cytosol] + GSSG [extracellular] + H+ [cytosol] + Pi [cytosol]. Oxidized Glutathione Irreversible Active Transport (Rbc), no gene assigned. PMID 21749716. MetaNetX MNXR100444.
- gpi_sig [endoplasmic reticulum] <=> gpi_sig [cytosol]. transport of gpi_sig (cytosol to endoplasmic reticulum), no gene assigned. MetaNetX MNXR142766.
- gpi_sig [cytosol] <=> gpi_sig [extracellular]. transport of gpi_sig (cytosol to extracellular), no gene assigned. MetaNetX MNXR142766.
- m3gacpail_prot heparan sulfate [endoplasmic reticulum] <=> m3gacpail_prot heparan sulfate [cytosol]. transport of m3gacpail_prot heparan sulfate (cytosol to endoplasmic reticulum), no gene assigned.
- m3gacpail_prot heparan sulfate [cytosol] <=> m3gacpail_prot heparan sulfate [extracellular]. transport of m3gacpail_prot heparan sulfate (cytosol to extracellular), no gene assigned.
- mem2emgacpail_prot heparan sulfate [endoplasmic reticulum] <=> mem2emgacpail_prot heparan sulfate [cytosol]. transport of mem2emgacpail_prot heparan sulfate (cytosol to endoplasmic reticulum), no gene assigned. MetaNetX MNXR142776.
- mem2emgacpail_prot heparan sulfate [cytosol] <=> mem2emgacpail_prot heparan sulfate [extracellular]. transport of mem2emgacpail_prot heparan sulfate (cytosol to extracellular), no gene assigned. MetaNetX MNXR142776.
- dem2emgacpail_prot heparan sulfate [endoplasmic reticulum] <=> dem2emgacpail_prot heparan sulfate [cytosol]. transport of dem2emgacpail_prot heparan sulfate (cytosol to endoplasmic reticulum), no gene assigned. MetaNetX MNXR142757.
- dem2emgacpail_prot heparan sulfate [cytosol] <=> dem2emgacpail_prot heparan sulfate [extracellular]. transport of dem2emgacpail_prot heparan sulfate (cytosol to extracellular), no gene assigned. MetaNetX MNXR142757.
- dgpi_prot heparan sulfate [endoplasmic reticulum] <=> dgpi_prot heparan sulfate [cytosol]. transport of dgpi_prot heparan sulfate (cytosol to endoplasmic reticulum), no gene assigned. MetaNetX MNXR142759.
- dgpi_prot heparan sulfate [cytosol] <=> dgpi_prot heparan sulfate [extracellular]. transport of dgpi_prot heparan sulfate (cytosol to extracellular), no gene assigned. MetaNetX MNXR142759.
- ethanolamine-phosphate [endoplasmic reticulum] <=> ethanolamine-phosphate [cytosol]. transport of ethanolamine-phosphate (cytosol to endoplasmic reticulum), no gene assigned. MetaNetX MNXR142763.
- ethanolamine-phosphate [extracellular] <=> ethanolamine-phosphate [cytosol]. Transport of Ethanolamine Phosphate, no gene assigned. MetaNetX MNXR142763.
- L-iduronic acid [cytosol] => L-iduronic acid [extracellular]. transport of L-iduronic acid (cytosol to extracellular), no gene assigned.
- 4-aminobutanal [cytosol] <=> 4-aminobutanal [extracellular]. transport of 4-aminobutanal (cytosol to extracellular), no gene assigned. MetaNetX MNXR94992.
- alloxan [cytosol] <=> alloxan [extracellular]. transport of alloxan (cytosol to extracellular), no gene assigned.
- sphingosine [cytosol] <=> sphingosine [extracellular]. transport of sphingosine (cytosol to extracellular), no gene assigned. MetaNetX MNXR195576.
- ADP-ribose-2-phosphate [cytosol] <=> ADP-ribose-2-phosphate [extracellular]. transport of ADP-ribose-2-phosphate (cytosol to extracellular), no gene assigned. MetaNetX MNXR142916.
- G00040 [cytosol] <=> G00040 [extracellular]. transport of G00040 (cytosol to extracellular), no gene assigned. MetaNetX MNXR99698.
- G00079 [cytosol] <=> G00079 [extracellular]. transport of G00079 (cytosol to extracellular), no gene assigned.
- G00082 [cytosol] <=> G00082 [extracellular]. transport of G00082 (cytosol to extracellular), no gene assigned. MetaNetX MNXR99692.
- G00083 [cytosol] <=> G00083 [extracellular]. transport of G00083 (cytosol to extracellular), no gene assigned. MetaNetX MNXR99968.
- V3(NeuAc)2-Gb5Cer [cytosol] <=> V3(NeuAc)2-Gb5Cer [extracellular]. transport of V3(NeuAc)2-Gb5Cer (cytosol to extracellular), no gene assigned.
- G00086 [cytosol] <=> G00086 [extracellular]. transport of G00086 (cytosol to extracellular), no gene assigned. MetaNetX MNXR99690.
- homovanillate [cytosol] => homovanillate [extracellular]. transport of homovanillate (cytosol to extracellular), no gene assigned. MetaNetX MNXR143370.
- 4-hydroxy-all-trans-retinoate [cytosol] <=> 4-hydroxy-all-trans-retinoate [extracellular]. transport of 4-hydroxyretinoic acid (cytosol to extracellular), no gene assigned. MetaNetX MNXR100704.
- 3-deoxy-D-glycero-D-galacto-2-nonulosonic acid [cytosol] <=> 3-deoxy-D-glycero-D-galacto-2-nonulosonic acid [extracellular]. transport of 3-deoxy-D-glycero-D-galacto-2... (cytosol to extracellular), no gene assigned. MetaNetX MNXR142770.
- eumelanin [cytosol] <=> eumelanin [extracellular]. transport of eumelanin (cytosol to extracellular), no gene assigned.
- 1,2-diacylglycerol-LD-TAG pool [Golgi apparatus] => 1,2-diacylglycerol-LD-TAG pool [cytosol]. transport of 1,2-diacylglycerol-LD-TAG pool (cytosol to Golgi apparatus), no gene assigned.
- AMP [Golgi apparatus] <=> AMP [cytosol]. transport of AMP (cytosol to Golgi apparatus), no gene assigned. MetaNetX MNXR95830.
- phosphatidate-LD-PC pool [Golgi apparatus] => phosphatidate-LD-PC pool [cytosol]. transport of phosphatidate-LD-PC pool (cytosol to Golgi apparatus), no gene assigned.
- phosphatidate-LD-PC pool [cytosol] <=> phosphatidate-LD-PC pool [mitochondria]. phosphatidate-LD-PC pool transport(Cytosol to Mitochondria), no gene assigned.
- n5m2masn [Golgi apparatus] <=> n5m2masn [cytosol]. transport of n5m2masn (cytosol to Golgi apparatus), no gene assigned. MetaNetX MNXR142777.
- n5m2masn [cytosol] <=> n5m2masn [extracellular]. transport of n5m2masn (cytosol to extracellular), no gene assigned. MetaNetX MNXR142777.
- glcnac-alpha-1,4-core 2 [Golgi apparatus] <=> glcnac-alpha-1,4-core 2 [cytosol]. transport of glcnac-alpha-1,4-core 2 (cytosol to Golgi apparatus), no gene assigned. MetaNetX MNXR142765.
- glcnac-alpha-1,4-core 2 [cytosol] <=> glcnac-alpha-1,4-core 2 [extracellular]. transport of glcnac-alpha-1,4-core 2 (cytosol to extracellular), no gene assigned. MetaNetX MNXR142765.
- core 5 [Golgi apparatus] <=> core 5 [cytosol]. transport of core 5 (cytosol to Golgi apparatus), no gene assigned. MetaNetX MNXR142752.
- core 5 [cytosol] <=> core 5 [extracellular]. transport of core 5 (cytosol to extracellular), no gene assigned. MetaNetX MNXR142752.
- core 7 [Golgi apparatus] <=> core 7 [cytosol]. transport of core 7 (cytosol to Golgi apparatus), no gene assigned. MetaNetX MNXR142753.
- core 7 [cytosol] <=> core 7 [extracellular]. transport of core 7 (cytosol to extracellular), no gene assigned. MetaNetX MNXR142753.
- core 8 [Golgi apparatus] <=> core 8 [cytosol]. transport of core 8 (cytosol to Golgi apparatus), no gene assigned. MetaNetX MNXR142754.
- core 8 [cytosol] <=> core 8 [extracellular]. transport of core 8 (cytosol to extracellular), no gene assigned. MetaNetX MNXR142754.
- fatty acid pool [lysosome] => fatty acid pool [cytosol]. transport of fatty acid pool (cytosol to lysosome), no gene assigned.
- fatty acid pool [cytosol] => fatty acid pool [extracellular]. transport of fatty acid pool (cytosol to extracellular), no gene assigned.
- fatty acid pool [cytosol] <=> fatty acid pool [peroxisome]. fatty acid pool transport (Cytosol to Peroxisome), no gene assigned.
- tetrahydrobiopterin [nucleus] <=> tetrahydrobiopterin [cytosol]. transport of tetrahydrobiopterin (cytosol to nucleus), no gene assigned. MetaNetX MNXR157138.
- tetrahydrobiopterin [cytosol] <=> tetrahydrobiopterin [extracellular]. Transport of 5,6,7,8-Tetrahydrobiopterin, no gene assigned. PMID 24870542. MetaNetX MNXR157138.
- glycolate [mitochondria] <=> glycolate [cytosol]. transport of glycolate (cytosol to mitochondria), no gene assigned. Rhea 29450, 29447; MetaNetX MNXR145094.
- glycolate [cytosol] => glycolate [peroxisome]. transport of glycolate (cytosol to peroxisome), encoded by PXMP2. PMID 19352492. Rhea 29447; MetaNetX MNXR145094. PXMP2 forms a non-selective pore in the peroxisomal membrane; Pxmp2-/- mice keep part of this permeability (PMID:19352492)
- glycolate [cytosol] <=> glycolate [extracellular]. Diffusion of Glycolate, no gene assigned. Rhea 29450, 29447; MetaNetX MNXR145094.
- indoleacetate [mitochondria] <=> indoleacetate [cytosol]. transport of indoleacetate (cytosol to mitochondria), no gene assigned. MetaNetX MNXR100833.
- indoleacetate [cytosol] <=> indoleacetate [extracellular]. Transport of Indole-3-Acetate, no gene assigned. MetaNetX MNXR100833.
- L-1-pyrroline-3-hydroxy-5-carboxylate [mitochondria] <=> L-1-pyrroline-3-hydroxy-5-carboxylate [cytosol]. transport of L-1-pyrroline-3-hydroxy-5-carboxylate (cytosol to mitochondria), no gene assigned. MetaNetX MNXR180307.
- OAA [peroxisome] <=> OAA [cytosol]. transport of OAA (cytosol to peroxisome), encoded by PXMP2. PMID 19352492. MetaNetX MNXR102100. PXMP2 forms a non-selective pore in the peroxisomal membrane; Pxmp2-/- mice keep part of this permeability (PMID:19352492)
- H+ [cytosol] + OAA [cytosol] <=> H+ [extracellular] + OAA [extracellular]. Transport of Oxaloacetate, Proton Symport, no gene assigned. PMID 10722937. MetaNetX MNXR102100.
- deoxycholoyl-CoA [endoplasmic reticulum] <=> deoxycholoyl-CoA [cytosol]. transport of deoxycholoyl-CoA (cytosol to endoplasmic reticulum), no gene assigned. MetaNetX MNXR158899.
- deoxycholoyl-CoA [cytosol] <=> deoxycholoyl-CoA [peroxisome]. transport of deoxycholoyl-CoA (cytosol to peroxisome), no gene assigned. MetaNetX MNXR158899.
- dolichol [cytosol] => dolichol [extracellular]. transport of dolichol (cytosol to extracellular), no gene assigned. MetaNetX MNXR142799.
- 3-hydroxyanthranilate [extracellular] <=> 3-hydroxyanthranilate [cytosol]. Transport of 3-Hydroxyanthranilate, no gene assigned. MetaNetX MNXR180231.
- phosphatidate-LD-PC pool [endoplasmic reticulum] => phosphatidate-LD-PC pool [cytosol]. transport of phosphatidate-LD-PC pool (cytosol to endoplasmic reticulum), no gene assigned.
- NADP+ [cytosol] + NADPH [nucleus] <=> NADP+ [nucleus] + NADPH [cytosol]. exchange of NADP+ and NADPH (cytosol to nucleus), no gene assigned. MetaNetX MNXR205772.
- glycogen [cytosol] <=> glycogen [extracellular]. transport of glycogen (cytosol to extracellular), no gene assigned. MetaNetX MNXR145031.
- glycophosphatidylinositol-(GPI)-anchored-protein-precursor [endoplasmic reticulum] <=> glycophosphatidylinositol-(GPI)-anchored-protein-precursor [cytosol]. transport of glycophosphatidylinositol... (cytosol to endoplasmic reticulum), no gene assigned. MetaNetX MNXR143391.
- glycophosphatidylinositol-(GPI)-anchored-protein-precursor [cytosol] <=> glycophosphatidylinositol-(GPI)-anchored-protein-precursor [extracellular]. transport of glycophosphatidylinositol... (cytosol to extracellular), no gene assigned. MetaNetX MNXR143391.
- (10Z)-heptadecenoic acid [lysosome] => (10Z)-heptadecenoic acid [cytosol]. transport of (10Z)-heptadecenoic acid (cytosol to lysosome), no gene assigned. MetaNetX MNXR156592.
- (11Z,14Z)-eicosadienoic acid [lysosome] => (11Z,14Z)-eicosadienoic acid [cytosol]. transport of (11Z,14Z)-eicosadienoic acid (cytosol to lysosome), no gene assigned. MetaNetX MNXR155167.
- (11Z,14Z,17Z)-eicosatrienoic acid [lysosome] => (11Z,14Z,17Z)-eicosatrienoic acid [cytosol]. transport of (11Z,14Z,17Z)-eicosatrienoic acid (cytosol to lysosome), no gene assigned. MetaNetX MNXR156593.
- (13Z)-eicosenoic acid [lysosome] => (13Z)-eicosenoic acid [cytosol]. transport of (13Z)-eicosenoic acid (cytosol to lysosome), no gene assigned. MetaNetX MNXR156594.
- (13Z)-octadecenoic acid [lysosome] => (13Z)-octadecenoic acid [cytosol]. transport of (13Z)-octadecenoic acid (cytosol to lysosome), no gene assigned. MetaNetX MNXR156595.
- (13Z,16Z)-docosadienoic acid [lysosome] => (13Z,16Z)-docosadienoic acid [cytosol]. transport of (13Z,16Z)-docosadienoic acid (cytosol to lysosome), no gene assigned. MetaNetX MNXR156596.
- (4Z,7Z,10Z,13Z,16Z)-DPA [lysosome] => (4Z,7Z,10Z,13Z,16Z)-DPA [cytosol]. transport of (4Z,7Z,10Z,13Z,16Z)-DPA (cytosol to lysosome), no gene assigned. MetaNetX MNXR97198.
- (6Z,9Z)-octadecadienoic acid [lysosome] => (6Z,9Z)-octadecadienoic acid [cytosol]. transport of (6Z,9Z)-octadecadienoic acid (cytosol to lysosome), no gene assigned. MetaNetX MNXR101103.
- (6Z,9Z,12Z,15Z,18Z)-TPA [lysosome] => (6Z,9Z,12Z,15Z,18Z)-TPA [cytosol]. transport of (6Z,9Z,12Z,15Z,18Z)-TPA (cytosol to lysosome), no gene assigned. MetaNetX MNXR104791.
- (6Z,9Z,12Z,15Z,18Z,21Z)-THA [lysosome] => (6Z,9Z,12Z,15Z,18Z,21Z)-THA [cytosol]. transport of (6Z,9Z,12Z,15Z,18Z,21Z)-THA (cytosol to lysosome), no gene assigned.
- (7Z)-octadecenoic acid [lysosome] => (7Z)-octadecenoic acid [cytosol]. transport of (7Z)-octadecenoic acid (cytosol to lysosome), no gene assigned. MetaNetX MNXR156597.
- (7Z)-tetradecenoic acid [lysosome] => (7Z)-tetradecenoic acid [cytosol]. transport of (7Z)-tetradecenoic acid (cytosol to lysosome), no gene assigned. MetaNetX MNXR156598.
- (9E)-tetradecenoic acid [lysosome] => (9E)-tetradecenoic acid [cytosol]. transport of (9E)-tetradecenoic acid (cytosol to lysosome), no gene assigned.
- (9Z,12Z,15Z,18Z)-TTA [lysosome] => (9Z,12Z,15Z,18Z)-TTA [cytosol]. transport of (9Z,12Z,15Z,18Z)-TTA (cytosol to lysosome), no gene assigned. MetaNetX MNXR205776.
- (9Z,12Z,15Z,18Z,21Z)-TPA [lysosome] => (9Z,12Z,15Z,18Z,21Z)-TPA [cytosol]. transport of (9Z,12Z,15Z,18Z,21Z)-TPA (cytosol to lysosome), no gene assigned. MetaNetX MNXR104787.
- 10,13,16,19-docosatetraenoic acid [lysosome] => 10,13,16,19-docosatetraenoic acid [cytosol]. transport of 10,13,16,19-docosatetraenoic acid (cytosol to lysosome), no gene assigned. MetaNetX MNXR156600.
- (10Z,13Z,16Z)-docosatrienoic acid [lysosome] => (10Z,13Z,16Z)-docosatrienoic acid [cytosol]. transport of 10,13,16-docosatriynoic acid (cytosol to lysosome), no gene assigned.
- 12,15,18,21-tetracosatetraenoic acid [lysosome] => 12,15,18,21-tetracosatetraenoic acid [cytosol]. transport of 12,15,18,21-tetracosatetraenoic acid (cytosol to lysosome), no gene assigned. MetaNetX MNXR156602.
- 13,16,19-docosatrienoic acid [lysosome] => 13,16,19-docosatrienoic acid [cytosol]. transport of 13,16,19-docosatrienoic acid (cytosol to lysosome), no gene assigned. MetaNetX MNXR156603.
- 7-palmitoleic acid [lysosome] => 7-palmitoleic acid [cytosol]. transport of 7-palmitoleic acid (cytosol to lysosome), no gene assigned.
- 8,11-eicosadienoic acid [lysosome] => 8,11-eicosadienoic acid [cytosol]. transport of 8,11-eicosadienoic acid (cytosol to lysosome), no gene assigned. MetaNetX MNXR156608.
- 9-eicosenoic acid [lysosome] => 9-eicosenoic acid [cytosol]. transport of 9-eicosenoic acid (cytosol to lysosome), no gene assigned. MetaNetX MNXR156609.
- 9-heptadecylenic acid [lysosome] => 9-heptadecylenic acid [cytosol]. transport of 9-heptadecylenic acid (cytosol to lysosome), no gene assigned.
- adrenic acid [lysosome] => adrenic acid [cytosol]. transport of adrenic acid (cytosol to lysosome), no gene assigned. MetaNetX MNXR95490.
- arachidonate [lysosome] => arachidonate [cytosol]. transport of arachidonate (cytosol to lysosome), no gene assigned. Rhea 71395; MetaNetX MNXR95918.
- behenic acid [lysosome] => behenic acid [cytosol]. transport of behenic acid (cytosol to lysosome), no gene assigned. MetaNetX MNXR97682.
- ATP [cytosol] + behenic acid [cytosol] + H2O [cytosol] => ADP [cytosol] + behenic acid [extracellular] + H+ [cytosol] + Pi [cytosol]. transport of behenic acid (cytosol to extracellular), no gene assigned. MetaNetX MNXR158309.
- behenic acid [extracellular] => behenic acid [cytosol]. transport of behenic acid (cytosol to extracellular), encoded by SLC27A6 or FABP3 or SLC27A1 or CD36 or SLC27A3 or FABP2 or FABP1 or FABP7 or FABP5 or SLC27A4 or FABP6 or FABP4 or FABP12 or FABP9. MetaNetX MNXR97682.
- cerotic acid [lysosome] => cerotic acid [cytosol]. transport of cerotic acid (cytosol to lysosome), no gene assigned. MetaNetX MNXR99122.

Subsystem: Transport reactions